Organism: Homo sapiens
Category: Metabolite Pathway / Metabolic

Summary:
A triglyceride (TG, triacylglycerol, TAG, or triacylglyceride) is an ester derived from glycerol and three fatty acids. Triglycerides are the main constituents of body fat in humans and other animals, as well as vegetable fat. They are also present in the blood to enable the bidirectional transference of adipose fat and blood glucose from the liver, and are a major component of human skin oils. (Wikipedia) De novo biosynthesis of triglycerides is also known as the phosphatidic acid pathway, and it is mainly associated with the liver and adipose tissue. All membrane-localized enzymes are coloured dark green in the image. First, dihydroxyacetone phosphate (or glycerone phosphate) from glycolysis is used by the cytosolic enzyme glycerol-3-phosphate dehydrogenase [NAD(+)] to synthesize sn-glycerol 3-phosphate. Second, the mitochondrial outer membrane enzyme glycerol-3-phosphate acyltransferase esterifies an acyl-group to the sn-1 position of sn-glycerol 3-phosphate to form 1-acyl-sn-glycerol 3-phosphate (lysophosphatidic acid or LPA). The next three steps are localized to the endoplasmic reticulum membrane. The enzyme 1-acyl-sn-glycerol-3-phosphate acyltransferase converts LPA into phosphatidic acid (1,2-diacyl-sn-glycerol 3-phosphate) by esterifying an acyl-group to the sn-2 position of the glycerol backbone. Next, magnesium-dependent phosphatidate phosphatase catalyzes the conversion of phosphatidic acid into diacylglycerol. Last, the enzyme diacylglycerol O-acyltransferase synthesizes triacylglycerol from diacylglycerol and a fatty acyl-CoA.

Reactions and transport:
1. NADH + Dihydroxyacetone phosphate + Hydrogen Ion => NAD + Glycerol 3-phosphate; enzyme: Glycerol-3-phosphate dehydrogenase [NAD(+)], cytoplasmic (GPD1)
2. Glycerol 3-phosphate + cis-Vaccenoyl-CoA => Coenzyme A + LPA(18:1(11Z)/0:0); enzyme: Glycerol-3-phosphate acyltransferase 1, mitochondrial (GPAM)
3. Nervonoyl-CoA + LPA(18:1(11Z)/0:0) => Coenzyme A + PA(18:1(11Z)/24:1(15Z)); enzyme: 1-acyl-sn-glycerol-3-phosphate acyltransferase alpha (AGPAT1)
4. Water + PA(18:1(11Z)/24:1(15Z)) => DG(18:1(11Z)/24:1(15Z)/0:0) + Phosphate; enzyme: Phosphatidate phosphatase LPIN1 (LPIN1)
5. DG(18:1(11Z)/24:1(15Z)/0:0) + Adrenoyl-CoA => Coenzyme A + TG(18:1(11Z)/24:1(15Z)/22:4(7Z,10Z,13Z,16Z)); enzyme: Diacylglycerol O-acyltransferase 1 (DGAT1)

Linked pathways:
Glycolysis via Dihydroxyacetone phosphate

Proteins:
Glycerol-3-phosphate acyltransferase 1, mitochondrial (GPAM, Q9HCL2); Glycerol-3-phosphate dehydrogenase [NAD(+)], cytoplasmic (GPD1, P21695); 1-acyl-sn-glycerol-3-phosphate acyltransferase alpha (AGPAT1, Q99943); Diacylglycerol O-acyltransferase 1 (DGAT1, O75907); Phosphatidate phosphatase LPIN1 (LPIN1, Q14693)

Metabolites:
Adrenoyl-CoA; Coenzyme A; DG(18:1(11Z)/24:1(15Z)/0:0); Dihydroxyacetone phosphate; Glycerol 3-phosphate; Hydrogen Ion; LPA(18:1(11Z)/0:0); NAD; NADH; Nervonoyl-CoA; PA(18:1(11Z)/24:1(15Z)); Phosphate; TG(18:1(11Z)/24:1(15Z)/22:4(7Z,10Z,13Z,16Z)); Water; cis-Vaccenoyl-CoA

References:
PMID 18238778, PMID 21873652, PMID 16214399, PMID 8944226, PMID 24549054, PMID 7772607, PMID 14702039, PMID 17974005

Pathway: De Novo Triacylglycerol Biosynthesis TG(18:1(11Z)/24:1(15Z)/22:4(7Z,10Z,13Z,16Z)) (SMP0021913, PW022788)